Francisella tularensis subsp. novicida U112 (ModelSEED/ProjectNotebooks): Fatty acid biosynthesis
Organism: Francisella tularensis subsp. novicida U112
32 reactions and 8 genes.
The model file names no subsystems; reactions are grouped by the subsystem or pathway that their identifiers have in BiGG, VMH, KEGG or MetaCyc, so a group may be only a fragment of its pathway.

- H+ + CoA + Palmitate + ATP -> AMP + Palmitoyl-CoA + PPi in the cytosol. Palmitate:CoA ligase (AMP-forming) (EC 6.2.1.3), encoded by peg_1409 or peg_1255.
- CoA + hexadecanoyl-acp <-> Palmitoyl-CoA + ACP in the cytosol. hexadecanoyl-ACP:[acyl-carrier-protein] transferase, encoded by peg_1314.
- Malonyl-CoA + ACP <-> Malonyl-acyl-carrierprotein- + CoA in the cytosol. malonyl-ACP:[acyl-carrier-protein] transferase (EC 2.3.1.39, 2.3.1.85, 2.3.1.86), encoded by peg_1314.
- Malonyl-acyl-carrierprotein- + H+ + Hexanoyl-ACP -> 3-oxooctanoyl-acp + CO2 + ACP in the cytosol. hexanoyl-[acyl-carrier protein]:malonyl-[acyl-carrier-protein] (EC 2.3.1.179, 2.3.1.180, 2.3.1.41), encoded by peg_1313 and peg_1317.
- NADP + (R)-3-Hydroxyoctanoyl-[acyl-carrier protein] <-> H+ + NADPH + 3-oxooctanoyl-acp in the cytosol. (3R)-3-Hydroxyoctanoyl-[acyl-carrier-protein]:NADP+ oxidoreductase (EC 1.1.1.100, 2.3.1.85, 2.3.1.86), encoded by peg_1315.
- Acetyl-CoA + ACP <-> Acetyl-ACP + CoA in the cytosol. acetyl-CoA:[acyl-carrier-protein] S-acetyltransferase (EC 2.3.1.179, 2.3.1.180, 2.3.1.38), encoded by peg_1313 and peg_1317.
- Malonyl-acyl-carrierprotein- + H+ + Acetyl-ACP -> Acetoacetyl-ACP + CO2 + ACP in the cytosol. Acyl-[acyl-carrier-protein]:malonyl-[acyl-carrier-protein] (EC 2.3.1.179, 2.3.1.180, 2.3.1.41), encoded by peg_1313 and peg_1317.
- NADP + (R)-3-Hydroxybutanoyl-[acyl-carrier protein] <-> H+ + Acetoacetyl-ACP + NADPH in the cytosol. (3R)-3-Hydroxybutanoyl-[acyl-carrier protein]:NADP+ oxidoreductase (EC 1.1.1.100, 2.3.1.85, 2.3.1.86), encoded by peg_1315.
- Malonyl-acyl-carrierprotein- + H+ + Octanoyl-ACP -> 3-oxodecanoyl-acp + CO2 + ACP in the cytosol. Octanoyl-[acyl-carrier protein]:malonyl-[acyl-carrier-protein] (EC 2.3.1.179, 2.3.1.180, 2.3.1.41), encoded by peg_1313 and peg_1317.
- NADP + (R)-3-Hydroxydecanoyl-[acyl-carrier protein] <-> 3-oxodecanoyl-acp + H+ + NADPH in the cytosol. (3R)-3-Hydroxydecanoyl-[acyl-carrier-protein]:NADP+ oxidoreductase (EC 1.1.1.100, 2.3.1.85, 2.3.1.86), encoded by peg_1315.
- Malonyl-acyl-carrierprotein- + H+ + Myristoyl-ACP -> 3-oxohexadecanoyl-acp + CO2 + ACP in the cytosol. Tetradecanoyl-[acyl-carrier protein]:malonyl-[acyl-carrier-protein] (EC 2.3.1.179, 2.3.1.180, 2.3.1.41), encoded by peg_1313 and peg_1317.
- R-3-hydroxypalmitoyl-acyl-carrierprotein- + NADP <-> 3-oxohexadecanoyl-acp + H+ + NADPH in the cytosol. (3R)-3-Hydroxypalmitoyl-[acyl-carrier-protein]:NADP+ oxidoreductase (EC 1.1.1.100, 2.3.1.85, 2.3.1.86), encoded by peg_1315.
- Dodecanoyl-ACP + Malonyl-acyl-carrierprotein- + H+ -> 3-oxotetradecanoyl-acp + CO2 + ACP in the cytosol. dodecanoyl-[acyl-carrier-protein]:malonyl-[acyl-carrier-protein] (EC 2.3.1.179, 2.3.1.180, 2.3.1.41), encoded by peg_1313 and peg_1317.
- NADP + HMA <-> H+ + NADPH + 3-oxotetradecanoyl-acp in the cytosol. (3R)-3-Hydroxytetradecanoyl-[acyl-carrier-protein]:NADP+ (EC 1.1.1.100, 2.3.1.85, 2.3.1.86), encoded by peg_1315.
- Malonyl-acyl-carrierprotein- + H+ + Butyryl-ACP -> CO2 + 3-Oxohexanoyl-[acp] + ACP in the cytosol. butyryl-[acyl-carrier protein]:malonyl-[acyl-carrier-protein] (EC 2.3.1.179, 2.3.1.180, 2.3.1.41), encoded by peg_1313 and peg_1317.
- D-3-Hydroxyhexanoyl-[acp] + NADP <-> H+ + NADPH + 3-Oxohexanoyl-[acp] in the cytosol. (3R)-3-Hydroxyhexanoyl-[acyl-carrier-protein]:NADP+ oxidoreductase (EC 1.1.1.100, 2.3.1.85, 2.3.1.86), encoded by peg_1315.
- Malonyl-acyl-carrierprotein- + H+ + Decanoyl-ACP -> 3-oxododecanoyl-acp + CO2 + ACP in the cytosol. Decanoyl-[acyl-carrier protein]:malonyl-[acyl-carrier-protein] (EC 2.3.1.179, 2.3.1.180, 2.3.1.41), encoded by peg_1313 and peg_1317.
- NADP + D-3-Hydroxydodecanoyl-[acp] <-> H+ + NADPH + 3-oxododecanoyl-acp in the cytosol. (3R)-3-Hydroxydodecanoyl-[acyl-carrier-protein]:NADP+ oxidoreductase (EC 1.1.1.100, 2.3.1.85, 2.3.1.86), encoded by peg_1315.
- (R)-3-Hydroxybutanoyl-[acyl-carrier protein] <-> H2O + But-2-enoyl-[acyl-carrier protein] in the cytosol. (3R)-3-Hydroxybutanoyl-[acyl-carrier-protein] hydro-lyase (EC 4.2.1.58), encoded by peg_1450.
- H+ + But-2-enoyl-[acyl-carrier protein] + NADH -> Butyryl-ACP + NAD in the cytosol. Butyryl-[acyl-carrier protein]:malonyl-CoA (EC 1.3.1.9, 2.3.1.86), encoded by peg_1210.
- D-3-Hydroxydodecanoyl-[acp] <-> H2O + (2E)-Dodecenoyl-[acp] in the cytosol. (3R)-3-Hydroxybutanoyl-[acyl-carrier-protein] hydro-lyase (EC 2.3.1.85, 2.3.1.86, 4.2.1.58), encoded by peg_1450.
- H+ + (2E)-Dodecenoyl-[acp] + NADH -> Dodecanoyl-ACP + NAD in the cytosol. Dodecanoyl-[acyl-carrier protein]:malonyl-CoA (EC 1.3.1.9, 2.3.1.86), encoded by peg_1210.
- R-3-hydroxypalmitoyl-acyl-carrierprotein- <-> H2O + (2E)-Hexadecenoyl-[acp] in the cytosol. (3R)-3-Hydroxypalmitoyl-[acyl-carrier-protein] hydro-lyase (EC 2.3.1.85, 2.3.1.86, 4.2.1.61), encoded by peg_1450.
- (2E)-Hexadecenoyl-[acp] + H+ + NADH -> NAD + hexadecanoyl-acp in the cytosol. Hexadecanoyl-[acyl-carrier protein]:malonyl-CoA (EC 1.3.1.9, 2.3.1.86), encoded by peg_1210.
- (R)-3-Hydroxydecanoyl-[acyl-carrier protein] <-> H2O + (2E)-Decenoyl-[acp] in the cytosol. (3R)-3-Hydroxybutanoyl-[acyl-carrier-protein] hydro-lyase (EC 2.3.1.85, 2.3.1.86, 4.2.1.58), encoded by peg_1450.
- (2E)-Decenoyl-[acp] + H+ + NADH -> NAD + Decanoyl-ACP in the cytosol. Decanoyl-[acyl-carrier protein]:malonyl-CoA (EC 1.3.1.9, 2.3.1.86), encoded by peg_1210.
- (R)-3-Hydroxyoctanoyl-[acyl-carrier protein] <-> H2O + (2E)-Octenoyl-[acp] in the cytosol. (3R)-3-Hydroxybutanoyl-[acyl-carrier-protein] hydro-lyase (EC 2.3.1.85, 2.3.1.86, 4.2.1.58), encoded by peg_1450.
- H+ + NADH + (2E)-Octenoyl-[acp] -> NAD + Octanoyl-ACP in the cytosol. Octanoyl-[acyl-carrier protein]:malonyl-CoA (EC 1.3.1.9, 2.3.1.86), encoded by peg_1210.
- D-3-Hydroxyhexanoyl-[acp] <-> H2O + (2E)-Hexenoyl-[acp] in the cytosol. (3R)-3-Hydroxybutanoyl-[acyl-carrier-protein] hydro-lyase (EC 2.3.1.85, 2.3.1.86, 4.2.1.58), encoded by peg_1450.
- H+ + NADH + (2E)-Hexenoyl-[acp] -> Hexanoyl-ACP + NAD in the cytosol. Hexanoyl-[acyl-carrier protein]:malonyl-CoA (EC 1.3.1.9, 2.3.1.86), encoded by peg_1210.
- HMA <-> H2O + (2E)-Tetradecenoyl-[acp] in the cytosol. (3R)-3-Hydroxypalmitoyl-[acyl-carrier-protein] hydro-lyase (EC 2.3.1.85, 2.3.1.86, 4.2.1.59), encoded by peg_1450.
- H+ + (2E)-Tetradecenoyl-[acp] + NADH -> NAD + Myristoyl-ACP in the cytosol. Tetradecanoyl-[acyl-carrier protein]:malonyl-CoA (EC 1.3.1.9, 2.3.1.86), encoded by peg_1210.

Genes: peg_1409, peg_1255, peg_1313, peg_1317, peg_1314, peg_1210, peg_1450, peg_1315